Lactobacillus oris DSM 4864 (Tjmoutinho/Lactobacillus): Sphingolipid metabolism
Organism: Limosilactobacillus oris DSM 4864
3 reactions and 2 genes.
The model file names no subsystems; reactions are grouped by the subsystem or pathway that their identifiers have in BiGG, VMH, KEGG or MetaCyc, so a group may be only a fragment of its pathway.

1. beta-D-Galactosyl-1,4-beta-D-glucosylceramide galactohydrolase (rxn11567_c), EC 3.2.1.23
   H2O + LacCer <-> Galactose + Glucocerebroside  (cytosol)
   Genes: 1423779_._3_._peg_._527

2. beta-D-Galactosyl-1,4-beta-D-glucosylceramide galactohydrolase (rxn02409_c), EC 3.2.1.23
   H2O + LacCer <-> beta D-Galactose + Glucocerebroside  (cytosol)
   Genes: 1423779_._3_._peg_._527

3. Acylneuraminyl hydrolase (rxn02821_c), EC 3.2.1.18
   Neu5Ac + Cerebroside <-> H2O + GM4  (cytosol)
   Genes: 1423779_._3_._peg_._530